AGORA2 Helicobacter pylori XZ274: Methane metabolism
Organism: Helicobacter pylori XZ274
3 reactions and 2 genes.
Reactions are grouped by the subsystem they have in other AGORA2 strains.

reaction | equation | compartment | EC | gene rule | PMID
alpha,beta-Dihydroxyethyl-TPP:formaldehyde glycolaldehydetransferase | alpha,beta-Dihydroxyethyl-ThDP + formaldehyde ⇌ glycerone + H+ + Thiamine diphosphate | cytoplasm | - | WP_041169070.1 | -
D-Xylulose-5-phosphate:formaldehyde glycolaldehydetransferase | formaldehyde + D-xylulose 5-phosphate(2-) ⇌ glycerone + Glyceraldehyde 3-phosphate | cytoplasm | - | WP_041169070.1 | -
5,10-Methylenetetrahydromethanopterin: NADP+ Oxidoreductase | 5,10-Methylenetetrahydromethanopterin + NADP+ ⇌ 5,10-Methenyl-5,6,7,8-tetrahydromethanopterin + NADPH | cytoplasm | - | WP_001169330.1 | -

Genes: WP_041169070.1, WP_001169330.1